Pathway: Quorum sensing - Acinetobacter baumannii AC29
KEGG pathway abw02024
Organism: Acinetobacter baumannii AC29 (Prokaryotes > Bacteria > other Gammaproteobacteria > Acinetobacter)
Derived from the reference map by orthology, which does not show that the pathway is active here.
Class: Cellular Processes > Cellular community - prokaryotes

[Interactions and regulation (reference wiring, genes placed by orthology)]
  BL01_05320 [qseC] activates BL01_05325 [qseB] and BL01_17245 [kdpE] by phosphorylation.
  BL01_19390 [crp]/BL01_02735 [crp] induces expression of BL01_00985 [zur].

[Genes]
  BL01_17890: anthranilate synthase [K01657; EC 4.1.3.27]
  BL01_08765: anthranilate synthase subunit II [K01658; EC 4.1.3.27]
  BL01_01170: N-acylhomoserine lactone synthase [K13061; EC 2.3.1.184]
  BL01_00510: phospho-2-dehydro-3-deoxyheptonate aldolase [K01626; EC 2.5.1.54]
  BL01_08430: phospho-2-dehydro-3-deoxyheptonate aldolase [K01626; EC 2.5.1.54]
  BL01_05320: histidine kinase [K07645; EC 2.7.13.3]
  BL01_05325: transcriptional regulator [K07666]
  BL01_17245: transcriptional regulator [K07667]
  BL01_15890: long-chain fatty acid--CoA ligase [K01897; EC 6.2.1.3]
  BL01_19390: hypothetical protein [K10914]
  BL01_02735: cyclic nucleotide-binding protein [K10914]
  BL01_00985: Fur family transcriptional regulator [K09823]
  BL01_03910: GTP cyclohydrolase [K01497; EC 3.5.4.25]
  BL01_17645: 5-amino-6-(5-phosphoribosylamino)uracil reductase [K11752; EC 3.5.4.26, 1.1.1.193]
  BL01_16330: hypothetical protein [K09936]
  BL01_16335: membrane protein [K09936]
  BL01_02850: hypothetical protein [K09936]
  BL01_05255: adenine deaminase [K18139]
  BL01_08710: heme-binding protein [K02035]
  BL01_08700: peptide ABC transporter permease [K02033]
  BL01_08695: peptide ABC transporter permease [K02034]
  BL01_08690: ABC transporter ATP-binding protein [K02031]
  BL01_15000: membrane protein insertase [K03217]
  BL01_03410: preprotein translocase subunit SecE [K03073]
  BL01_03155: preprotein translocase subunit SecG [K03075]
  secY (BL01_03670): preprotein translocase subunit SecY [K03076]
  BL01_10880: preprotein translocase subunit YajC [K03210]
  secA (BL01_10620): preprotein translocase subunit SecA [K03070; EC 7.4.2.8]
  BL01_04090: cell division protein FtsY [K03110]
  BL01_16890: preprotein translocase subunit SecB [K03071]
  BL01_07665: RNA-binding protein [K03106; EC 3.6.5.4]
  BL01_01500: phospholipase C [K01114; EC 3.1.4.3]
  BL01_03430: phospholipase C [K01114; EC 3.1.4.3]
